De Novo Triacylglycerol Biosynthesis TG(19:0/a-25:0/i-14:0) (SMP0109007, PW110050)

Organism: Bos taurus
Category: Metabolic
Propagated by homology from PW034397

Summary
A triglyceride (TG, triacylglycerol, TAG, or triacylglyceride) is an ester derived from glycerol and three fatty acids. Triglycerides are the main constituents of body fat in humans and other animals, as well as vegetable fat. They are also present in the blood to enable the bidirectional transference of adipose fat and blood glucose from the liver, and are a major component of human skin oils (Wikipedia). De novo biosynthesis of triglycerides is also known as the phosphatidic acid pathway, and it is mainly associated with the liver and adipose tissue. All membrane-localized enzymes are coloured dark green in the image. First, dihydroxyacetone phosphate (or glycerone phosphate) from glycolysis is used by the cytosolic enzyme glycerol-3-phosphate dehydrogenase [NAD(+)] to synthesize sn-glycerol 3-phosphate. Second, the mitochondrial outer membrane enzyme glycerol-3-phosphate acyltransferase esterifies an acyl-group to the sn-1 position of sn-glycerol 3-phosphate to form 1-acyl-sn-glycerol 3-phosphate (lysophosphatidic acid or LPA). The next three steps are localized to the endoplasmic reticulum membrane. The enzyme 1-acyl-sn-glycerol-3-phosphate acyltransferase converts LPA into phosphatidic acid (1,2-diacyl-sn-glycerol 3-phosphate) by esterifying an acyl-group to the sn-2 position of the glycerol backbone. Next, magnesium-dependent phosphatidate phosphatase catalyzes the conversion of phosphatidic acid into diacylglycerol. Last, the enzyme diacylglycerol O-acyltransferase synthesizes triacylglycerol from diacylglycerol and a fatty acyl-CoA.

Reactions and transport
1. NADH + Dihydroxyacetone phosphate + Hydrogen Ion => NAD + Glycerol 3-phosphate; catalysed by Glycerol-3-phosphate dehydrogenase [NAD(+)], cytoplasmic (GPD1)
2. Nonadecanoyl-CoA + Glycerol 3-phosphate => Coenzyme A + LPA(19:0/0:0); catalysed by Dihydroxyacetone phosphate acyltransferase (GNPAT)
3. Transport: LPA(19:0/0:0) [Mitochondrial Outer Membrane] => LPA(19:0/0:0) [Endoplasmic Reticulum Membrane]
4. Anteisopentacosanoyl-CoA + LPA(19:0/0:0) => Coenzyme A + PA(19:0/a-25:0); catalysed by 1-acyl-sn-glycerol-3-phosphate acyltransferase alpha (AGPAT1)
5. Water + PA(19:0/a-25:0) => DG(19:0/a-25:0/0:0) + Phosphate; catalysed by Lipin 1 (LPIN1)
6. DG(19:0/a-25:0/0:0) + Isotetradecanoyl-CoA => Coenzyme A + TG(19:0/a-25:0/i-14:0); catalysed by Diacylglycerol O-acyltransferase 1 (DGAT1)

Linked pathways
Glycolysis via Dihydroxyacetone phosphate

Proteins
Glycerol-3-phosphate dehydrogenase [NAD(+)], cytoplasmic (GPD1, Q5EA88); Dihydroxyacetone phosphate acyltransferase (GNPAT, A4IF87); Lipin 1 (LPIN1, E1BPE8); Diacylglycerol O-acyltransferase 1 (DGAT1, Q8MK44); 1-acyl-sn-glycerol-3-phosphate acyltransferase alpha (AGPAT1, Q95JH2)

Metabolites
Anteisopentacosanoyl-CoA; Coenzyme A; DG(19:0/a-25:0/0:0); Dihydroxyacetone phosphate; Glycerol 3-phosphate; Hydrogen Ion; Isotetradecanoyl-CoA; LPA(19:0/0:0); NAD; NADH; Nonadecanoyl-CoA; PA(19:0/a-25:0); Phosphate; TG(19:0/a-25:0/i-14:0); Water

References
PMID 8944226